AGORA2 Ruminococcaceae nov ERR2221180: Reactions with no subsystem
Organism: Ruminococcaceae nov ERR2221180
4 reactions and 6 genes.

reaction | equation | compartment | EC | gene rule | PMID
ATPS4: ATP synthase (four protons for one ATP) | ADP [cytosol] + 4 H+ [extracellular space] + phosphate [cytosol] -> ATP [cytosol] + H2O [cytosol] + 3 H+ [cytosol] | several | 3.6.3.14 | unknown gene and ERR2221180.contigs.RAST.CDS.648 and unknown genes and ERR2221180.contigs.RAST.CDS.651 and ERR2221180.contigs.RAST.CDS.649 and unknown gene and ERR2221180.contigs.RAST.CDS.650 | -
NTRIR2x: nitrite Reductase (NADH) | 5 H+ + 3 NADH + Nitrite -> 2 H2O + 3 NAD+ + Ammonium | cytosol | 1.7.1.15 | ERR2221180.contigs.RAST.CDS.818 or ERR2221180.contigs.RAST.CDS.819 | -
NTRIR2y: Nitrite reductase (NADP) | 5 H+ + 3 NADPH + Nitrite -> 2 H2O + 3 NADP+ + Ammonium | cytosol | 1.7.1.4 | ERR2221180.contigs.RAST.CDS.818 or ERR2221180.contigs.RAST.CDS.819 | -
bio1 | 0.0030965 10-Formyltetrahydrofolate + 0.0030965 2-Demethylmenaquinone 8 + 0.0030965 5-Methyltetrahydrofolate + 0.0030965 acyl carrier protein + 0.025011 Peptidoglycan polymer (n subunits) + 0.0030965 Adenosylcobalamin + 0.42793 L-alanine + 0.0030965 S-Adenosyl-L-methionine + 0.2467 L-arginine + 0.20083 L-asparagine + 0.20083 L-aspartate + 40.1102 ATP + 0.0030965 calcium(2+) + 0.0030965 Chloride + 0.010648 cardiolipin (tetraoctadecanoyl, n-C18:0) + 0.010648 cardiolipin (14-methyl-hexadecanoyl, anteiso-C17) + 0.010648 cardiolipin (15-methyl-hexadecanoyl, iso-C17) + 0.0030965 CoA + 0.0030965 Co2+ + 0.084104 CTP + 0.0030965 Cu2+ + 0.076147 L-cysteine + 0.020073 dATP + 0.011973 dCTP + 0.011973 dGTP + DNA replication + 0.020073 dTTP + 0.0030965 FAD + 0.0030965 Fe2+ + 0.0030965 Fe3+ + 0.21909 L-glutamine + 0.21909 L-glutamate + 0.50987 Glycine + 0.001806 glycerol teichoic acid (n=45), linked, unsubstituted + 0.001806 glycerol teichoic acid (n=45), linked, D-ala substituted + 0.001806 glycerol teichoic acid (n=45), linked, glucose substituted + 0.0030965 Reduced glutathione + 0.13541 GTP + 35.5403 H2O + 0.079264 L-histidine + 0.2418 L-isoleucine + 0.0030965 potassium + 0.37539 L-leucine + 0.28544 L-lysine + 0.1278 L-methionine + 0.0030965 magnesium + 0.0030965 Mn2+ + 0.0030965 Menaquinone 8 + 0.0030965 NAD+ + 0.0030965 NADP+ + 0.010648 phosphatidylethanolamine (dioctadecanoyl, n-C18:0) + 0.010648 Phosphatidylethanolamine (14-methyl-hexadecanoyl, anteiso-C17) + 0.010648 Phosphatidylethanolamine (15-methyl-hexadecanoyl, iso-C17) + 0.010648 Phosphatidylglycerol (dioctadecanoyl, n-C18:0) + 0.010648 Phosphatidylglycerol (14-methyl-hexadecanoyl, anteiso-C17) + 0.010648 Phosphatidylglycerol (15-methyl-hexadecanoyl, iso-C17) + 0.15452 L-phenylalanine + 0.0030965 Protoheme + 0.18435 L-proline + Protein biosynthesis + 0.0030965 Putrescine + 0.0030965 Pyridoxal 5-phosphate + 0.0030965 Ubiquinone-8 + 0.0030965 Riboflavin + RNA transcription + 0.17946 L-serine + 0.0030965 Siroheme + 0.0030965 sulfate + 0.0030965 Spermidine + 0.001885 minor teichoic acid (acetylgalactosamine glucose phosphate, n=30) + 0.001806 teichuronic acid (GlcA + GalNac, 45 repeating unit) + 0.0030965 5,6,7,8-Tetrahydrofolate + 0.0030965 Thiamine diphosphate + 0.21107 L-threonine + 0.047202 L-tryptophan + 0.12068 L-tyrosine + 0.025011 Undecaprenyl diphosphate + 0.001806 UDP-D-glucuronate + 0.090832 UTP + 0.35223 L-valine + 0.0030965 Zinc -> 0.025011 Peptidoglycan polymer (n-1 subunits) + 40 ADP + 0.0030965 apoprotein + Produced biomass + 0.0030965 Cobinamide + 0.0030965 5,6-Dimethylbenzimidazole + 40 H+ + 39.9969 phosphate + 0.48461 Diphosphate | cytosol | - | - | -